AGORA2 Escherichia coli DEC5C: Nucleotide salvage pathway
Organism: Escherichia coli DEC5C
4 reactions and 7 genes.

- Adenine + 5-Phospho-alpha-D-ribose 1-diphosphate -> AMP + Diphosphate in the cytosol. Adenine Phosphoribosyltransferase (EC 2.4.2.7, 2.4.2.8), encoded by WP_071529148.1 or BC01_RS03340 or WP_001301904.1. Rhea 16612; KEGG R00190; MetaNetX MNXR95482.
- Guanine + 5-Phospho-alpha-D-ribose 1-diphosphate -> GMP + Diphosphate in the cytosol. Guanine Phosphoribosyltransferase (EC 2.4.2.22, 2.4.2.7, 2.4.2.8), encoded by BC01_RS01095 or BC01_RS01835. Rhea 25427; KEGG R01229; MetaNetX MNXR100409.
- Hypoxanthine + 5-Phospho-alpha-D-ribose 1-diphosphate -> IMP + Diphosphate in the cytosol. Hypoxanthine Phosphoribosyltransferase (Hypoxanthine) (EC 2.4.2.8), encoded by BC01_RS01095. Rhea 17976; KEGG R01132; MetaNetX MNXR100752.
- 5-Phospho-alpha-D-ribose 1-diphosphate + uracil -> Diphosphate + UMP in the cytosol. uracil phosphoribosyltransferase (EC 2.4.2.9), encoded by (WP_001295473.1 or BC01_RS15675) and unknown gene. KEGG R00966; MetaNetX MNXR105142.

Genes: WP_071529148.1, BC01_RS03340, WP_001301904.1, BC01_RS01095, BC01_RS01835, WP_001295473.1, BC01_RS15675